One subsystem of GCF_000016525.1-checkpoint (canc1993/cheshire-gapfilling), a genome-scale metabolic model of an organism or community that the file does not name: 42 reactions and 24 genes.
The model file names no subsystems; reactions are grouped by the subsystem or pathway that their identifiers have in BiGG, VMH, KEGG or MetaCyc, so a group may be only a fragment of its pathway.

1. N-Acetylneuraminate lyase, EC 4.1.3.3
   N-Acetylneuraminate => N-Acetyl-D-mannosamine + Pyruvate  (cytosol)

2. N-acetyl-D-mannosamine kinase, EC 2.7.1.60
   N-Acetyl-D-mannosamine + ATP => N-Acetyl-D-mannosamine 6-phosphate + ADP + H+  (cytosol)

3. N-acetylmannosamine 6-phosphate epimerase, EC 5.1.3.9
   N-Acetyl-D-mannosamine 6-phosphate <=> N-Acetyl-D-glucosamine 6-phosphate  (cytosol)

4. N-acetylglucosamine-6-phosphate deacetylase, EC 3.5.1.25
   N-Acetyl-D-glucosamine 6-phosphate + H2O => Acetate + D-Glucosamine 6-phosphate  (cytosol)

5. Aldehyde dehydrogenase (butanal, NAD)
   Butanal + H2O + NAD+ => Butyrate (n-C4:0) + 2 H+ + NADH  (cytosol)
   Genes: WP_011953908.1

6. Butyraldehyde:ferredoxin oxidoreductase
   Butanal + H2O + Ferredoxin (oxidized form 4:2) <=> Butyrate (n-C4:0) + 3 H+ + Ferredoxin (reduced form 4:2)  (cytosol)

7. Pyruvate synthase
   2-Oxobutanoate + CoA + Ferredoxin (oxidized form 4:2) <=> CO2 + H+ + Propanoyl-CoA + Ferredoxin (reduced form 4:2)  (cytosol)
   Genes: G_WP_004034534_1 and WP_004034536.1 and WP_004035688.1

8. 4-methyl-2-oxopentaoate dehydrogenase (ferredoxin)
   4-Methyl-2-oxopentanoate + CoA + Ferredoxin (oxidized form 4:2) <=> CO2 + H+ + Isovaleryl-CoA + Ferredoxin (reduced form 4:2)  (cytosol)
   Genes: G_WP_004034534_1 and WP_004034536.1 and WP_004035688.1

9. 3-methyl-2-oxobutanoate dehydrogenase (ferredoxin)
   3-Methyl-2-oxobutanoate + CoA + Ferredoxin (oxidized form 4:2) <=> CO2 + H+ + Isobutyryl-CoA + Ferredoxin (reduced form 4:2)  (cytosol)
   Genes: G_WP_004034534_1 and WP_004034536.1 and WP_004035688.1

10. 3-methyl-2-oxopentanoate dehydrogenase (ferredoxin)
   (S)-3-Methyl-2-oxopentanoate + CoA + Ferredoxin (oxidized form 4:2) <=> CO2 + H+ + 2-Methylbutanoyl-CoA + Ferredoxin (reduced form 4:2)  (cytosol)
   Genes: G_WP_004034534_1 and WP_004034536.1 and WP_004035688.1

11. Allantoate amidohydrolase, EC 3.5.3.9
   Allantoate + 2 H+ + 2 H2O => CO2 + 2 Ammonium + (-)-Ureidoglycolate  (cytosol)

12. Arginine deiminase, EC 3.5.3.6
   L-Arginine + H2O => L-Citrulline + Ammonium  (cytosol)
   Genes: WP_011954141.1

13. Deoxyribokinase, EC 2.7.1.15
   ATP + Deoxyribose => 2-Deoxy-D-ribose 5-phosphate + ADP + H+  (cytosol)
   Genes: WP_011953817.1

14. Deoxyribose-phosphate aldolase, EC 4.1.2.4
   2-Deoxy-D-ribose 5-phosphate => Acetaldehyde + Glyceraldehyde 3-phosphate  (cytosol)
   Genes: WP_011954120.1

15. Aldehyde dehydrogenase (acetaldehyde, NAD), EC 1.2.1.5
   Acetaldehyde + H2O + NAD+ => Acetate + 2 H+ + NADH  (cytosol)
   Genes: WP_011953908.1

16. Phosphopentomutase 2 (deoxyribose), EC 5.4.2.7
   2-Deoxy-D-ribose 1-phosphate <=> 2-Deoxy-D-ribose 5-phosphate  (cytosol)

17. D(-)-tartrate dehydratase, EC 4.2.1.81
   D-tartrate => H2O + Oxaloacetate  (cytosol)
   Genes: WP_011954181.1

18. Fructose-1-phosphate kinase, EC 2.7.1.56
   ATP + D-Fructose 1-phosphate => ADP + D-Fructose 1,6-bisphosphate + H+  (cytosol)

19. Glycerol-3-phosphate dehydrogenase (NADP), EC 1.1.1.94
   Glycerol 3-phosphate + NADP+ <=> Dihydroxyacetone phosphate + H+ + NADPH  (cytosol)
   Genes: WP_011954581.1

20. Galactokinase, EC 2.7.1.6
   ATP + D-Galactose <=> ADP + Alpha-D-Galactose 1-phosphate + H+  (cytosol)
   Genes: WP_004033293.1

21. UDPglucose--hexose-1-phosphate uridylyltransferase, EC 2.7.7.12
   Alpha-D-Galactose 1-phosphate + UDPglucose <=> D-Glucose 1-phosphate + UDPgalactose  (cytosol)

22. Maltodextrin phosphorylase (maltopentaose), EC 2.4.1.1
   Maltopentaose + Phosphate <=> D-Glucose 1-phosphate + Maltotetraose  (cytosol)

23. Maltodextrin phosphorylase (maltohexaose), EC 2.4.1.1
   Maltohexaose + Phosphate <=> D-Glucose 1-phosphate + Maltopentaose  (cytosol)

24. Maltodextrin phosphorylase (maltoheptaose), EC 2.4.1.1
   Maltoheptaose + Phosphate <=> D-Glucose 1-phosphate + Maltohexaose  (cytosol)

25. Phosphoglucomutase, EC 5.4.2.5
   D-Glucose 1-phosphate <=> D-Glucose 6-phosphate  (cytosol)
   Genes: G_WP_004032407_1 or WP_004032415.1

26. Amylomaltase (maltohexaose), EC 2.4.1.25
   Maltose + Maltohexaose => D-Glucose + Maltoheptaose  (cytosol)

27. Maltodextrin glucosidase (maltotetraose)
   H2O + Maltotetraose => D-Glucose + Maltotriose  (cytosol)

28. Maltodextrin glucosidase (maltotriose), EC 3.2.1.20
   H2O + Maltotriose => D-Glucose + Maltose  (cytosol)

29. UDPglucose 4-epimerase, EC 5.1.3.2
   UDPglucose <=> UDPgalactose  (cytosol)
   Genes: G_WP_011953829_1 or WP_011954707.1

30. Glycerol dehydrogenase, EC 1.1.1.6
   Glycerol + NAD+ => Dihydroxyacetone + H+ + NADH  (cytosol)
   Genes: WP_011953805.1

31. Glycine transaminase, EC 2.6.1.44
   L-Glutamate + Glyoxylate => 2-Oxoglutarate + Glycine  (cytosol)
   Genes: WP_011954038.1

32. Hydroxypyruvate isomerase, EC 5.3.1.22
   Hydroxypyruvate <=> 2-Hydroxy-3-oxopropanoate  (cytosol)

33. Hydroxypyruvate reductase (NADH), EC 1.1.1.81
   H+ + Hydroxypyruvate + NADH => (R)-Glycerate + NAD+  (cytosol)
   Genes: WP_011953898.1

34. Lactaldehyde dehydrogenase, EC 1.2.1.22
   H2O + L-Lactaldehyde + NAD+ => 2 H+ + L-Lactate + NADH  (cytosol)
   Genes: WP_011953908.1

35. Malate decarboxylating oxidoreductase (decarboxylating), EC 1.1.1.83
   D-Malate + NAD+ => CO2 + NADH + Pyruvate  (cytosol)
   Genes: G_WP_011953852_1 or WP_011954421.1

36. Phenylacetate-CoA ligase, EC 6.2.1.30
   ATP + CoA + Phenylacetic acid => AMP + Phenylacetyl-CoA + Diphosphate  (cytosol)
   Genes: G_WP_011953857_1 or WP_011954717.1

37. Phytase (periplasm)
   6 H2O + Myo-Inositol hexakisphosphate => Myo-Inositol + 6 Phosphate  (periplasm)

38. Phosphomannomutase, EC 5.4.2.8
   D-Mannose 1-phosphate <=> D-Mannose 6-phosphate  (cytosol)
   Genes: G_WP_004032407_1 or WP_004032415.1

39. Mannose-6-phosphate isomerase, EC 5.3.1.8
   D-Mannose 6-phosphate <=> D-Fructose 6-phosphate  (cytosol)
   Genes: WP_011954028.1

40. Phosphopentomutase, EC 5.4.2, 5.4.2.2, 5.4.2.7
   Alpha-D-Ribose 1-phosphate <=> Alpha-D-Ribose 5-phosphate  (cytosol)
   Genes: G_WP_004032407_1 or WP_004032415.1

41. Ribokinase, EC 2.7.1.15
   ATP + D-Ribose => ADP + H+ + Alpha-D-Ribose 5-phosphate  (cytosol)
   Genes: G_WP_004032517_1 or WP_011953817.1

42. L(+)-tartrate dehydratase, EC 4.2.1.32
   L-tartrate => H2O + Oxaloacetate  (cytosol)
   Genes: WP_004035464.1

Genes: WP_011953908.1, WP_011954141.1, WP_011953817.1, WP_011954120.1, WP_011954181.1, WP_011954581.1, WP_004033293.1, WP_011953805.1, WP_011954038.1, WP_011953898.1, G_WP_011953852_1, WP_011954421.1, WP_011954028.1, G_WP_011953857_1, WP_011954717.1, G_WP_004032407_1, WP_004032415.1, G_WP_004034534_1, WP_004034536.1, WP_004035688.1, G_WP_004032517_1, WP_004035464.1, G_WP_011953829_1, WP_011954707.1

Subsystem: Alternate Carbon Metabolism